Cardiolipin Biosynthesis CL(20:3(11Z,14Z,17Z)/18:0/14:0/16:1(9Z)) (SMP0238349)

Organism: Homo sapiens
Category: Metabolite Pathway / Metabolic

Summary:
Cardiolipin (CL) is an important component of the inner mitochondrial membrane where it constitutes about 20% of the total lipid composition. It is essential for the optimal function of numerous enzymes that are involved in mitochondrial energy metabolism (Wikipedia). Cardiolipin biosynthesis occurs mainly in the mitochondria, but there also exists an alternative synthesis route for CDP-diacylglycerol that takes place in the endoplasmic reticulum. This second route may supplement this pathway. All membrane-localized enzymes are coloured dark green in the image. First, dihydroxyacetone phosphate (or glycerone phosphate) from glycolysis is used by the cytosolic enzyme glycerol-3-phosphate dehydrogenase [NAD(+)] to synthesize sn-glycerol 3-phosphate. Second, the mitochondrial outer membrane enzyme glycerol-3-phosphate acyltransferase esterifies an acyl-group to the sn-1 position of sn-glycerol 3-phosphate to form 1-acyl-sn-glycerol 3-phosphate (lysophosphatidic acid or LPA). Third, the enzyme 1-acyl-sn-glycerol-3-phosphate acyltransferase converts LPA into phosphatidic acid (PA or 1,2-diacyl-sn-glycerol 3-phosphate) by esterifying an acyl-group to the sn-2 position of the glycerol backbone. PA is then transferred to the inner mitochondrial membrane to continue cardiolipin synthesis. Fourth, magnesium-dependent phosphatidate cytidylyltransferase catalyzes the conversion of PA into CDP-diacylglycerol. Fifth, CDP-diacylglycerol--glycerol-3-phosphate 3-phosphatidyltransferase synthesizes phosphatidylglycerophosphate (PGP). Sixth, phosphatidylglycerophosphatase and protein-tyrosine phosphatase dephosphorylates PGP to form phosphatidylglycerol (PG). Last, cardiolipin synthase catalyzes the synthesis of cardiolipin by transferring a phosphatidyl group from a second CDP-diacylglycerol to PG. It requires a divalent metal cation cofactor.

Proteins:
Glycerol-3-phosphate dehydrogenase [NAD(+)], cytoplasmic (GPD1, P21695); 1-Acyl-sn-glycerol-3-phosphate acyltransferase epsilon (AGPAT5, Q9NUQ2); Phosphatidate cytidylyltransferase 2 (CDS2, O95674); CDP-diacylglycerol--glycerol-3-phosphate 3-phosphatidyltransferase, mitochondrial (PGS1, Q32NB8); Phosphatidylglycerophosphatase and protein-tyrosine phosphatase 1 (PTPMT1, Q8WUK0); Cardiolipin synthase (CRLS1, Q9UJA2); Glycerol-3-phosphate acyltransferase

Genes in the diagram:
GPAM

Metabolites:
CDP-DG(14:0/16:1(9Z)); Coenzyme A; Cytidine monophosphate; Cytidine triphosphate; Dihydroxyacetone phosphate; Eicosatrienoyl-CoA; Glycerol 3-phosphate; Hydrogen Ion; NAD; NADH; PG(16:0/16:0); Phosphate; Pyrophosphate; Stearoyl-CoA; Water

Reactions among these elements:
1. Dihydroxyacetone phosphate + NADH => Glycerol 3-phosphate + NAD; enzyme: Glycerol-3-phosphate dehydrogenase [NAD(+)], cytoplasmic (GPD1)

References:
PMID 16678169, PMID 21173190, PMID 22409430, PMID 18238778, PMID 24549054, PMID 7772607, PMID 14702039, PMID 17974005